Drug metabolism - cytochrome P450 in Clostridium baratii str. Sullivan
Subsystem of 1415775.6 (emmamglass/Bacterial_Pathogens_GENRE_Database), a genome-scale metabolic model of Clostridium baratii str. Sullivan. It holds 4 reactions and 2 genes.
The model file names no subsystems; reactions are grouped by the subsystem or pathway that their identifiers have in BiGG, VMH, KEGG or MetaCyc, so a group may be only a fragment of its pathway.
Identifiers like abs:AZOBR_p1130155 are KEGG genes, often of other species, which seem to stand in for this genome's matching genes.

reaction | equation | compartment | EC | gene rule | PMID
4-Glutathionyl Cyclophosphamide Hydrolase | Aldophosphamide + GSH <=> 4-Glutathionyl cyclophosphamide + H2O | cytosol | 2.5.1.18 | abs:AZOBR_p1130155 | -
2-phenyl-1,3-propanediol monocarbamate:NAD+ oxidoreductase | 2-Phenyl-1,3-propanediol monocarbamate + NAD <=> 3-Carbamoyl-2-phenylpropionaldehyde + NADH + H+ | cytosol | 1.1.1.1 | tma:TM0920 | -
4-hydroxy-5-phenyltetrahydro-1,3-oxazin-2-one:NAD+ oxidoreductase | 4-Hydroxy-5-phenyltetrahydro-1,3-oxazin-2-one + NAD => 5-Phenyl-1,3-oxazinane-2,4-dione + NADH + H+ | cytosol | 1.1.1.1 | tma:TM0920 | -
alcophosphamide:NAD+ oxidoreductase | NADH + H+ + Aldophosphamide <=> Alcophosphamide + NAD | cytosol | 1.1.1.1 | tma:TM0920 | -